One subsystem of reduced_model_S35 (LewisLabUCSD/iCHO3K), a genome-scale metabolic model of an organism or community that the file does not name: 39 reactions and 3 genes.

- 1-alpha,25-dihydroxyvitamin d3 [cytosol] → 1-alpha,25-dihydroxyvitamin d3 [nucleus]. tanslocation of 1-alpha,25-Dihydroxyvitamin D3 to nucleus, encoded by Vdr.
- atp c10h12n5o13p3 [cytosol] ⇌ atp c10h12n5o13p3 [nucleus]. ATP diffusion in nucleus, no gene assigned.
- cmp-n-acetylneuraminate [nucleus] → cmp-n-acetylneuraminate [cytosol]. CMP-Sia nuclear export, no gene assigned.
- ctp c9h12n3o14p3 [cytosol] ⇌ ctp c9h12n3o14p3 [nucleus]. CTP diffusion in nucleus, no gene assigned.
- datp c10h12n5o12p3 [cytosol] ⇌ datp c10h12n5o12p3 [nucleus]. dATP diffusion in nucleus, no gene assigned.
- dctp c9h12n3o13p3 [cytosol] ⇌ dctp c9h12n3o13p3 [nucleus]. dCTP diffusion in nucleus, no gene assigned.
- dgtp c10h12n5o13p3 [cytosol] ⇌ dgtp c10h12n5o13p3 [nucleus]. dGTP diffusion in nucleus, no gene assigned.
- didp; 2'-deoxyinosine-5'-diphosphate(3-) [cytosol] ⇌ didp; 2'-deoxyinosine-5'-diphosphate(3-) [nucleus]. dIDP nuclear transport, no gene assigned.
- ditp(4-) [cytosol] ⇌ ditp(4-) [nucleus]. dITP nuclear transport, no gene assigned.
- dtdp c10h13n2o11p2 [cytosol] ⇌ dtdp c10h13n2o11p2 [nucleus]. dTDP nuclear transport, no gene assigned.
- dudp c9h11n2o11p2 [cytosol] ⇌ dudp c9h11n2o11p2 [nucleus]. dUDP nuclear transport, no gene assigned.
- dump c9h11n2o8p [cytosol] ⇌ dump c9h11n2o8p [nucleus]. dUMP nuclear transport, no gene assigned.
- formate [cytosol] ⇌ formate [nucleus]. Formate transport, nuclear, no gene assigned.
- gtp c10h12n5o14p3 [cytosol] ⇌ gtp c10h12n5o14p3 [nucleus]. GTP diffusion in nucleus, no gene assigned.
- hydrogen peroxide [cytosol] ⇌ hydrogen peroxide [nucleus]. hydrogen peroxide nuclear transport, no gene assigned.
- h2o [nucleus] ⇌ h2o [cytosol]. H2O transport, nuclear, no gene assigned.
- H+ + o2 + NADPH + 5,8,11,14,17-eicosapentenoic acid → h2o + NADP+ + 18r-hepe in the cytosol. Prostaglandin-Endoperoxide Synthase, encoded by Ptgs2 or Ptgs1.
- idp c10h11n4o11p2 [cytosol] ⇌ idp c10h11n4o11p2 [nucleus]. IDP nuclear transport, no gene assigned.
- itp c10h11n4o14p3 [cytosol] ⇌ itp c10h11n4o14p3 [nucleus]. ITP nuclear transport, no gene assigned.
- myo-inositol 1,3,4,5,6-pentakisphosphate(10-) [cytosol] ⇌ myo-inositol 1,3,4,5,6-pentakisphosphate(10-) [nucleus]. inositol 1,3,4,5,6-pentakisphosphate nuclear transport (diffusion), no gene assigned.
- Phytic acid [cytosol] ⇌ Phytic acid [nucleus]. inositol hexakisphosphate nuclear transport (diffusion), no gene assigned.
- NAD+ [nucleus] ⇌ NAD+ [cytosol]. NAD transport, nuclear through pores, no gene assigned.
- ammonium [cytosol] ⇌ ammonium [nucleus]. ammonia nuclear transport, no gene assigned.
- nicotinate d-ribonucleotide [cytosol] ⇌ nicotinate d-ribonucleotide [nucleus]. NICRNT transport, nuclear trhough pore, no gene assigned.
- nmn c11h14n2o8p [cytosol] ⇌ nmn c11h14n2o8p [nucleus]. NMN transport, nuclear through pore, no gene assigned.
- superoxide anion [cytosol] ⇌ superoxide anion [nucleus]. superoxide anion transport via diffusion (nucleus), no gene assigned.
- phosphate [nucleus] ⇌ phosphate [cytosol]. phosphate transport, nuclear, no gene assigned.
- inorganic triphosphate [cytosol] ⇌ triphosphate(4-) [nucleus]. Inorganic triphosphate transport through nuclear pore, no gene assigned.
- prostaglandin e3 [nucleus] ⇌ prostaglandin e3 [extracellular space]. SameRxns015, no gene assigned.
- sulfate [nucleus] ⇌ sulfate [cytosol]. SameRxns099, no gene assigned.
- amp c10h12n5o7p [nucleus] ⇌ amp c10h12n5o7p [cytosol]. SameRxns106, no gene assigned.
- h2o + amp c10h12n5o7p → phosphate + adenosine in the nucleus. SameRxns107, no gene assigned.
- NADPH [cytosol] → nadph(-4) [nucleus]. SameRxns163, no gene assigned.
- nadp(-3) [nucleus] → NADP+ [cytosol]. SameRxns164, no gene assigned.
- 3'-phosphoadenosine 5'-phosphosulfate; (2r,3s,4r,5r)-5-(6-amino-9h-purin-9-yl)-4-hydroxy-2-({[(sulfonatooxy)phosphinato]oxy}methyl)oxolan-3-yl phosphate [lysosome] ⇌ 3'-phosphoadenosine 5'-phosphosulfate; (2r,3s,4r,5r)-5-(6-amino-9h-purin-9-yl)-4-hydroxy-2-({[(sulfonatooxy)phosphinato]oxy}methyl)oxolan-3-yl phosphate [nucleus]. Transport of PAPS, nuclear, no gene assigned.
- DNA [cytosol] ⇌ DNA [nucleus]. HMR_8639, no gene assigned.
- tetrahydrobiopterin [nucleus] ⇌ tetrahydrobiopterin [cytosol]. HMR_9673, no gene assigned.
- n-acetylneuraminosyl-d-galactosyl-n-acetyl-d-galactosaminyl-(n-acetylneuraminosyl)-d-galactosyl-d-glucosylceramide dianion [cytosol] → n-acetylneuraminosyl-d-galactosyl-n-acetyl-d-galactosaminyl-(n-acetylneuraminosyl)-d-galactosyl-d-glucosylceramide dianion [nucleus]. Transport of Gd1A, no gene assigned.
- 5,8,11,14,17-eicosapentenoic acid [cytosol] ⇌ 5,8,11,14,17-eicosapentenoic acid [nucleus]. HMR_2564, no gene assigned.

Genes: Vdr, Ptgs2, Ptgs1

Subsystem: TRANSPORT, NUCLEAR